One subsystem of SRR9222373.asm1 (Gibbons-Lab/2021_microbiome_course_data), a genome-scale metabolic model of an organism or community that the file does not name: 43 reactions and 25 genes.
The model file names no subsystems; reactions are grouped by the subsystem or pathway that their identifiers have in BiGG, VMH, KEGG or MetaCyc, so a group may be only a fragment of its pathway.

- (R)-3-Hydroxyoctanoyl-[acyl-carrier protein] -> H2O + Trans-Oct-2-enoyl-[acyl-carrier protein] in the cytosol. 3-hydroxyacyl-[acyl-carrier-protein] dehydratase (n-C8:0) (EC 2.3.1.-, 2.3.1.85, 2.3.1.86, 4.2.1.58, 4.2.1.59, 4.2.1.61), encoded by k141_12_58.
- H+ + NADH + Trans-Oct-2-enoyl-[acyl-carrier protein] -> NAD+ + Octanoyl-ACP (n-C8:0ACP) in the cytosol. Enoyl-[acyl-carrier-protein] reductase (NADH) (n-C8:0) (EC 2.3.1.-), encoded by k141_47_209.
- H2O + Octanoyl-ACP (n-C8:0ACP) -> Acyl carrier protein + H+ + Octanoate (n-C8:0) in the cytosol. Fatty-acyl-ACP hydrolase (EC 3.1.2.21), no gene assigned.
- Acyl carrier protein + ATP + Tetradecenoate (n-C14:1) -> AMP + Diphosphate + Cis-tetradec-7-enoyl-[acyl-carrier protein] (n-C14:1) in the cytosol. Acyl-[acyl-carrier-protein] synthetase  (n-C14:1) (EC 6.2.1.20), encoded by k141_47_124.
- H2O + Cis-tetradec-7-enoyl-[acyl-carrier protein] (n-C14:1) -> Acyl carrier protein + H+ + Tetradecenoate (n-C14:1) in the cytosol. Fatty-acyl-ACP hydrolase (EC 3.1.2.14), encoded by k141_44_40.
- Acyl carrier protein + ATP + Hexadecenoate (n-C16:1) -> AMP + Cis-hexadec-9-enoyl-[acyl-carrier protein] (n-C16:1) + Diphosphate in the cytosol. Acyl-[acyl-carrier-protein] synthetase  (n-C16:1), encoded by k141_47_124.
- H2O + Cis-hexadec-9-enoyl-[acyl-carrier protein] (n-C16:1) -> Acyl carrier protein + H+ + Hexadecenoate (n-C16:1) in the cytosol. Fatty-acyl-ACP hydrolase (EC 3.1.2.14), encoded by k141_44_40.
- Acyl carrier protein + ATP + Dodecanoate (n-C12:0) -> AMP + Dodecanoyl-ACP (n-C12:0ACP) + Diphosphate in the cytosol. Acyl-[acyl-carrier-protein] synthetase  (n-C12:0) (EC 6.2.1.), encoded by k141_47_124.
- Dodecanoyl-ACP (n-C12:0ACP) + H2O -> Acyl carrier protein + Dodecanoate (n-C12:0) + H+ in the cytosol. Fatty-acyl-ACP hydrolase (EC 3.1.2.21), encoded by k141_44_40.
- Acyl carrier protein + ATP + Octanoate (n-C8:0) -> AMP + Octanoyl-ACP (n-C8:0ACP) + Diphosphate in the cytosol. Acyl-[acyl-carrier-protein] synthetase  (n-C8:0) (EC 6.2.1.), encoded by k141_47_124.
- 2 D-Alanine + ATP <-> ADP + D-Alanyl-D-alanine + H+ + Phosphate in the cytosol. D-alanine-D-alanine ligase (reversible) (EC 6.3.2.4), encoded by k141_14_47.
- D-Alanyl-D-alanine + ATP + UDP-N-acetylmuramoyl-L-alanyl-D-gamma-glutamyl-meso-2,6-diaminopimelate -> ADP + H+ + Phosphate + UDP-N-acetylmuramoyl-L-alanyl-D-glutamyl-meso-2,6-diaminopimeloyl-D-alanyl-D-alanine in the cytosol. UDP-N-acetylmuramoyl-L-alanyl-D-glutamyl-meso-2,6-diaminopimeloyl-D-alanyl-D-alanine synthetase (EC 6.3.2.10), encoded by k141_14_52.
- Undecaprenyl phosphate + UDP-N-acetylmuramoyl-L-alanyl-D-glutamyl-meso-2,6-diaminopimeloyl-D-alanyl-D-alanine -> Undecaprenyl-diphospho-N-acetylmuramoyl-L-alanyl-D-glutamyl-meso-2,6-diaminopimeloyl-D-alanyl-D-alanine + UMP in the cytosol. Phospho-N-acetylmuramoyl-pentapeptide-transferase (meso-2,6-diaminopimelate) (EC 2.7.8.13), encoded by k141_14_51.
- UDP-N-acetyl-D-glucosamine + Undecaprenyl-diphospho-N-acetylmuramoyl-L-alanyl-D-glutamyl-meso-2,6-diaminopimeloyl-D-alanyl-D-alanine -> H+ + Undecaprenyl-diphospho-N-acetylmuramoyl-(N-acetylglucosamine)-L-ala-D-glu-meso-2,6-diaminopimeloyl-D-ala-D-ala + UDP in the cytosol. UDP-N-acetylglucosamine-N-acetylmuramyl-(pentapeptide)pyrophosphoryl-undecaprenol N-acetylglucosamine transferase (EC 2.4.1.227), encoded by k141_14_49.
- ATP [cytosol] + CoA [cytosol] + Decanoate (n-C10:0) [periplasm] + H+ [periplasm] -> AMP [cytosol] + Decanoyl-CoA (n-C10:0CoA) [cytosol] + H+ [cytosol] + Diphosphate [cytosol]. Fatty-acid-CoA ligase (decanoate transport via vectoral Co-A coupling), encoded by k141_27_215.
- ATP [cytosol] + CoA [cytosol] + Dodecanoate (n-C12:0) [periplasm] + H+ [periplasm] -> AMP [cytosol] + Dodecanoyl-CoA (n-C12:0CoA) [cytosol] + H+ [cytosol] + Diphosphate [cytosol]. Fatty-acid-CoA ligase (dodecanoate transport via vectoral Co-A coupling), encoded by k141_27_215.
- Dodecanoyl-CoA (n-C12:0CoA) + H2O -> CoA + Dodecanoate (n-C12:0) + H+ in the cytosol. Fatty-acid-CoA thioesterase (dodecanoate) (EC 3.1.2.2), no gene assigned.
- ATP [cytosol] + CoA [cytosol] + H+ [periplasm] + Tetradecanoate (n-C14:0) [periplasm] -> AMP [cytosol] + H+ [cytosol] + Diphosphate [cytosol] + Tetradecanoyl-CoA (n-C14:0CoA) [cytosol]. Fatty-acid-CoA ligase (tetradecanoate transport via vectoral Co-A coupling), encoded by k141_27_215.
- H2O + Tetradecanoyl-CoA (n-C14:0CoA) -> CoA + H+ + Tetradecanoate (n-C14:0) in the cytosol. Fatty-acid-CoA thioesterase (tetradecanoate) (EC 3.1.2.2), encoded by k141_12_15.
- ATP [cytosol] + CoA [cytosol] + H+ [periplasm] + Tetradecenoate (n-C14:1) [periplasm] -> AMP [cytosol] + H+ [cytosol] + Diphosphate [cytosol] + Tetradecenoyl-CoA (n-C14:1CoA) [cytosol]. Fatty-acid-CoA ligase (tetradecenoate transport via vectoral Co-A coupling), encoded by k141_27_215.
- ATP [cytosol] + CoA [cytosol] + H+ [periplasm] + Hexadecanoate (n-C16:0) [periplasm] -> AMP [cytosol] + H+ [cytosol] + Palmitoyl-CoA (n-C16:0CoA) [cytosol] + Diphosphate [cytosol]. Fatty-acid-CoA ligase (hexadecanoate transport via vectoral Co-A coupling), encoded by k141_27_215.
- H2O + Palmitoyl-CoA (n-C16:0CoA) -> CoA + H+ + Hexadecanoate (n-C16:0) in the cytosol. Fatty-acid-CoA thioesterase (hexadecanoate) (EC 3.1.2.2, 3.1.2.22), encoded by k141_12_15.
- ATP [cytosol] + CoA [cytosol] + H+ [periplasm] + Hexadecenoate (n-C16:1) [periplasm] -> AMP [cytosol] + H+ [cytosol] + Hexadecenoyl-CoA (n-C16:1CoA) [cytosol] + Diphosphate [cytosol]. Fatty-acid-CoA ligase (hexadecenoate transport via vectoral Co-A coupling), encoded by k141_27_215.
- H2O + Hexadecenoyl-CoA (n-C16:1CoA) -> CoA + H+ + Hexadecenoate (n-C16:1) in the cytosol. Fatty-acid-CoA thioesterase (hexadecenoate), encoded by k141_12_15.
- ATP [cytosol] + CoA [cytosol] + H+ [periplasm] + Octadecanoate (n-C18:0) [periplasm] -> AMP [cytosol] + H+ [cytosol] + Diphosphate [cytosol] + Stearoyl-CoA (n-C18:0CoA) [cytosol]. Fatty-acid-CoA ligase (octadecanoate transport via vectoral Co-A coupling), encoded by k141_27_215.
- ATP [cytosol] + CoA [cytosol] + H+ [periplasm] + Octadecenoate (n-C18:1) [periplasm] -> AMP [cytosol] + H+ [cytosol] + Octadecenoyl-CoA (n-C18:1CoA) [cytosol] + Diphosphate [cytosol]. Fatty-acid-CoA ligase (octadecenoate transport via vectoral Co-A coupling), encoded by k141_27_215.
- ATP [cytosol] + CoA [cytosol] + H+ [periplasm] + Hexanoate (n-C6:0) [periplasm] -> AMP [cytosol] + H+ [cytosol] + Hexanoyl-CoA (n-C6:0CoA) [cytosol] + Diphosphate [cytosol]. Fatty-acid-CoA ligase (hexanoate transport via vectoral Co-A coupling), encoded by k141_27_215.
- ATP [cytosol] + CoA [cytosol] + H+ [periplasm] + Octanoate (n-C8:0) [periplasm] -> AMP [cytosol] + H+ [cytosol] + Octanoyl-CoA (n-C8:0CoA) [cytosol] + Diphosphate [cytosol]. Fatty-acid-CoA ligase (octanoate transport via vectoral Co-A coupling), encoded by k141_27_215.
- Acetyl-CoA + D-Glucosamine 1-phosphate -> N-Acetyl-D-glucosamine 1-phosphate + CoA + H+ in the cytosol. Glucosamine-1-phosphate N-acetyltransferase (EC 2.3.1.157, 2.3.1.4), encoded by k141_12_11.
- N-Acetyl-D-glucosamine 1-phosphate + H+ + UTP -> Diphosphate + UDP-N-acetyl-D-glucosamine in the cytosol. UDP-N-acetylglucosamine diphosphorylase (EC 2.7.7.23), encoded by k141_12_11.
- Phosphoenolpyruvate + UDP-N-acetyl-D-glucosamine -> Phosphate + UDP-N-acetyl-3-O-(1-carboxyvinyl)-D-glucosamine in the cytosol. UDP-N-acetylglucosamine 1-carboxyvinyltransferase (EC 2.5.1.7), encoded by k141_12_38.
- H+ + NADPH + UDP-N-acetyl-3-O-(1-carboxyvinyl)-D-glucosamine -> NADP+ + UDP-N-acetylmuramate in the cytosol. UDP-N-acetylenolpyruvoylglucosamine reductase (EC 1.3.1.98), encoded by k141_14_5 or k141_27_164.
- L-Alanine + ATP + UDP-N-acetylmuramate -> ADP + H+ + Phosphate + UDP-N-acetylmuramoyl-L-alanine in the cytosol. UDP-N-acetylmuramoyl-L-alanine synthetase (EC 6.3.2.8), encoded by k141_14_48.
- ATP + D-Glutamate + UDP-N-acetylmuramoyl-L-alanine -> ADP + H+ + Phosphate + UDP-N-acetylmuramoyl-L-alanyl-D-glutamate in the cytosol. UDP-N-acetylmuramoyl-L-alanyl-D-glutamate synthetase (EC 6.3.2.9), encoded by k141_14_50.
- Meso-2,6-Diaminoheptanedioate + ATP + UDP-N-acetylmuramoyl-L-alanyl-D-glutamate -> ADP + H+ + Phosphate + UDP-N-acetylmuramoyl-L-alanyl-D-gamma-glutamyl-meso-2,6-diaminopimelate in the cytosol. UDP-N-acetylmuramoyl-L-alanyl-D-glutamyl-meso-2,6-diaminopimelate synthetase (EC 6.3.2.13), encoded by k141_14_53.
- D-Glucose 1-phosphate + H+ + UTP -> Diphosphate + UDPglucose in the cytosol. UTP-glucose-1-phosphate uridylyltransferase (irreversible) (EC 2.7.7.64, 2.7.7.9), encoded by k141_42_22.
- D-Fructose 6-phosphate + L-Glutamine -> D-Glucosamine 6-phosphate + L-Glutamate in the cytosol. Glutamine-fructose-6-phosphate transaminase (EC 2.6.1.16), encoded by k141_17_51.
- D-Glucosamine 1-phosphate <-> D-Glucosamine 6-phosphate in the cytosol. Phosphoglucosamine mutase (EC 5.4.2.10), encoded by k141_17_50.
- D-Glutamate <-> L-Glutamate in the cytosol. Glutamate racemase (EC 5.1.1.3), encoded by k141_50_33.
- H2O + Undecaprenyl diphosphate -> H+ + Phosphate + Undecaprenyl phosphate in the cytosol. Undecaprenyl-diphosphatase, encoded by k141_23_140 or k141_52_51.
- H2O + Undecaprenyl diphosphate -> H+ + Phosphate + Undecaprenyl phosphate in the extracellular space. Undecaprenyl-diphosphatase (periplasm), encoded by k141_23_140.
- GDP-D-mannose + H2O -> GMP + 2 H+ + D-Mannose 1-phosphate in the cytosol. GDP-mannose phyrophosphatase (EC 3.6.1.-, 3.6.1.21), no gene assigned.
- GDP + H+ + D-Mannose 1-phosphate -> GDP-D-mannose + Phosphate in the cytosol. Mannose-1-phosphate guanylyltransferase (GDP) (EC 2.7.7.22), encoded by k141_19_4 or k141_47_569.

Genes: k141_12_58, k141_47_124, k141_14_47, k141_47_209, k141_44_40, k141_12_15, k141_27_215, k141_12_11, k141_42_22, k141_17_51, k141_50_33, k141_19_4, k141_47_569, k141_14_51, k141_17_50, k141_14_53, k141_12_38, k141_14_49, k141_14_50, k141_14_48, k141_14_5, k141_27_164, k141_23_140, k141_52_51, k141_14_52

Subsystem: Cell Envelope Biosynthesis